Organism: Bos taurus
Category: Metabolic
Propagated by homology from PW037574

Summary:
A triglyceride (TG, triacylglycerol, TAG, or triacylglyceride) is an ester derived from glycerol and three fatty acids. Triglycerides are the main constituents of body fat in humans and other animals, as well as vegetable fat. They are also present in the blood to enable the bidirectional transference of adipose fat and blood glucose from the liver, and are a major component of human skin oils. (Wikipedia) De novo biosynthesis of triglycerides is also known as the phosphatidic acid pathway, and it is mainly associated with the liver and adipose tissue. All membrane-localized enzymes are coloured dark green in the image. First, dihydroxyacetone phosphate (or glycerone phosphate) from glycolysis is used by the cytosolic enzyme glycerol-3-phosphate dehydrogenase [NAD(+)] to synthesize sn-glycerol 3-phosphate. Second, the mitochondrial outer membrane enzyme glycerol-3-phosphate acyltransferase esterifies an acyl-group to the sn-1 position of sn-glycerol 3-phosphate to form 1-acyl-sn-glycerol 3-phosphate (lysophosphatidic acid or LPA). The next three steps are localized to the endoplasmic reticulum membrane. The enzyme 1-acyl-sn-glycerol-3-phosphate acyltransferase converts LPA into phosphatidic acid (1,2-diacyl-sn-glycerol 3-phosphate) by esterifying an acyl-group to the sn-2 position of the glycerol backbone. Next, magnesium-dependent phosphatidate phosphatase catalyzes the conversion of phosphatidic acid into diacylglycerol. Last, the enzyme diacylglycerol O-acyltransferase synthesizes triacylglycerol from diacylglycerol and a fatty acyl-CoA.

Proteins:
Glycerol-3-phosphate dehydrogenase [NAD(+)], cytoplasmic (GPD1, Q5EA88)

Metabolites:
Coenzyme A; DG(22:0/i-18:0/0:0); Dihydroxyacetone phosphate; Docosanoyl-CoA; Glycerol 3-phosphate; Hydrogen Ion; Isooctadecanoyl-CoA; Isotetradecanoyl-CoA; LysoPA(22:0/0:0); NAD; NADH; PA(22:0/i-18:0); Phosphate; TG(22:0/i-18:0/i-14:0); Water

Reactions among these elements:
1. Dihydroxyacetone phosphate + NADH => Glycerol 3-phosphate + NAD; catalysed by Glycerol-3-phosphate dehydrogenase [NAD(+)], cytoplasmic (GPD1)
2. Docosanoyl-CoA + Glycerol 3-phosphate => Coenzyme A + LysoPA(22:0/0:0); catalysed by Glycerol-3-phosphate acyltransferase (GNPAT)
3. LysoPA(22:0/0:0) + Isooctadecanoyl-CoA => Coenzyme A + PA(22:0/i-18:0); catalysed by 1-Acyl-sn-glycerol-3-phosphate acyltransferase (AGPAT1)
4. PA(22:0/i-18:0) + Water => DG(22:0/i-18:0/0:0) + Phosphate; catalysed by Phosphatidate phosphatase
5. DG(22:0/i-18:0/0:0) + Isotetradecanoyl-CoA => TG(22:0/i-18:0/i-14:0) + Coenzyme A; catalysed by Diacylglycerol O-acyltransferase

Pathway: De Novo Triacylglycerol Biosynthesis TG(22:0/i-18:0/i-14:0) (PW163245)